One subsystem of SRR9220462.asm1 (Gibbons-Lab/2021_microbiome_course_data), a genome-scale metabolic model of an organism or community that the file does not name: 8 reactions and 2 genes.
The model file names no subsystems; reactions are grouped by the subsystem or pathway that their identifiers have in BiGG, VMH, KEGG or MetaCyc, so a group may be only a fragment of its pathway.

- H2O + NADH → (R)-NADHX in the cytosol. NADH hydratase, encoded by k141_323_134 (can also be spontaneous).
- Adenosine 5'-(3-{5-[(2S)-5-carbamoyl-2-hydroxy-3,4-dihydropyridin-1-yl]-5-deoxy-?-D-ribofuranosyl} dihydrogen diphosphate) ⇌ (R)-NADHX in the cytosol. NADHX epimerase, encoded by k141_363_97.
- H2O + NADH → Adenosine 5'-(3-{5-[(2S)-5-carbamoyl-2-hydroxy-3,4-dihydropyridin-1-yl]-5-deoxy-?-D-ribofuranosyl} dihydrogen diphosphate) in the cytosol. NADH hydratase, encoded by k141_323_134 (can also be spontaneous).
- ADP + Adenosine 5'-(3-{5-[(2S)-5-carbamoyl-2-hydroxy-3,4-dihydropyridin-1-yl]-5-deoxy-?-D-ribofuranosyl} dihydrogen diphosphate) → AMP + H+ + NADH + Phosphate in the cytosol. NADHX dehydratase, encoded by k141_363_97.
- H2O + NADPH → (R)-NADPHX in the cytosol. NADPH hydratase, encoded by k141_323_134 (can also be spontaneous).
- (R)-NADPHX ⇌ (S)-NADPHX in the cytosol. NADPHX epimerase, encoded by k141_363_97.
- ADP + (S)-NADPHX → AMP + H+ + NADPH + Phosphate in the cytosol. NADPHX dehydratase, encoded by k141_363_97.
- H2O + NADPH → (S)-NADPHX in the cytosol. NADPH hydratase, encoded by k141_323_134 (can also be spontaneous).

Subsystem: Metabolite Repair